Glutathione metabolism in Enterococcus faecium UAA1019
Subsystem of AGORA2 Enterococcus faecium UAA1019, a genome-scale metabolic model of Enterococcus faecium UAA1019, version 2.01. It holds 4 reactions and 5 genes.

1. Alanyl Aminopeptidase (Cys-Gly), EC 3.4.11.1, 3.4.11.2, 3.4.11.23, 3.4.13.-, 3.4.13.18
   L-cysteinylglycine + H2O → L-cysteine + Glycine  (cytosol)
   Genes: U9Q_RS15120 or U9Q_RS14595 or U9Q_RS11965

2. Gamma-Glutamylcysteine Synthetase, EC 6.3.2.2
   ATP + L-cysteine + L-glutamate → ADP + gamma-L-Glutamyl-L-cysteine + H+ + phosphate  (cytosol)
   Genes: U9Q_RS04365

3. Glutathione Synthetase, EC 6.3.2.3
   ATP + gamma-L-Glutamyl-L-cysteine + Glycine → ADP + Reduced glutathione + H+ + phosphate  (cytosol)
   Genes: U9Q_RS04365

4. glutathione disulfide reductase, EC 1.8.1.7
   2 Reduced glutathione + NADP+ ⇌ Oxidized glutathione + H+ + NADPH  (cytosol)
   Genes: U9Q_RS17060